nicotine degradation I (pyridine pathway) in an organism or community that the file does not name
Subsystem of GCA_036503815.1 (dienerlab/2026_strain_course), a genome-scale metabolic model of an organism or community that the file does not name. It holds 6 reactions and 10 genes.

reaction | equation | compartment | EC | gene rule | PMID
2-Oxoglutaramate amidohydrolase | H2O + 2-Oxoglutaramate => NH3 + 2-Oxoglutarate | cytosol | 3.5.1.3, 3.5.1.111 | AP027764_1_3587 | -
beta-alanine:2-oxoglutarate aminotransferase | 2-Oxoglutarate + beta-Alanine <=> L-Glutamate + 3-Oxopropanoate | cytosol | 2.6.1.19 | AP027764_1_1131 or AP027764_1_2540 | -
4-Aminobutanoate:2-oxoglutarate aminotransferase | 2-Oxoglutarate + GABA <=> L-Glutamate + 4-Oxobutanoate | cytosol | 2.6.1.19 | AP027764_1_1131 or AP027764_1_2540 | -
Succinate-semialdehyde:NADP+ oxidoreductase | H2O + NADP + 4-Oxobutanoate => 2 H+ + NADPH + Succinate | cytosol | 1.2.1.79 | AP027764_1_1132 or AP027764_1_131 or AP027764_1_2346 or AP027764_1_2454 or AP027764_1_2478 or AP027764_1_2542 or AP027764_1_3505 | -
2-Oxosuccinamate amidohydrolase | H2O + 2-Oxosuccinamate => NH3 + Oxaloacetate | cytosol | 3.5.1.3, 3.5.1.111 | AP027764_1_3587 | -
Monoamide of a dicarboxylic acid amidohydrolase | H2O + Monoamide of a dicarboxylic acid <=> NH3 + Dicarboxylate | cytosol | 3.5.1.3, 3.5.1.111 | AP027764_1_3587 | -